Benzoxazinoid biosynthesis in Cyanobium gracile (strain ATCC 27147 / PCC 6307)
Subsystem of Path2Models BMID000000142603, a genome-scale metabolic model of Cyanobium gracile (strain ATCC 27147 / PCC 6307). It holds 1 reaction and 1 gene.
The model assigns no subsystems; reactions are grouped by the KEGG pathway of their KEGG reaction, so a group may be only a fragment of its pathway. Arrows are two-way because the pipeline did not curate directions.

1. (1S,2R)-1-C-(indol-3-yl)glycerol 3-phosphate D-glyceraldehyde-3-phosphate-lyase (MNXR5141_i), EC 4.1.2.8, 4.2.1.20
   indole + D-glyceraldehyde 3-phosphate <-> (1S,2R)-1-C-(indol-3-yl)glycerol 3-phosphate(2-)  (intracellular)
   Genes: Cyagr_3345